354356.0 (lanl/friendlyNets): D-Glutamine and D-glutamate metabolism
Organism: Niastella koreensis
3 reactions and 4 genes.
The model file names no subsystems; reactions are grouped by the subsystem or pathway that their identifiers have in BiGG, VMH, KEGG or MetaCyc, so a group may be only a fragment of its pathway.

1. UDP-N-acetylmuramate:L-alanine ligase (ADP-forming), EC 6.3.2.8
   UDP-MurNAc + ATP + L-Alanine => UDP-N-acetylmuramoyl-L-alanine + ADP + Phosphate + H+  (cytosol)
   Genes: WP_014223449.1

2. UDP-N-acetylmuramoyl-L-alanine:D-glutamate ligase(ADP-forming), EC 6.3.2.9
   D-Glutamate + ATP + UDP-N-acetylmuramoyl-L-alanine => ADP + Phosphate + H+ + UDP-N-acetylmuramoyl-L-alanyl-D-glutamate  (cytosol)
   Genes: WP_014223446.1

3. glutamate racemase, EC 5.1.1.3
   L-Glutamate <=> D-Glutamate  (cytosol)
   Genes: WP_014219801.1 or WP_014222731.1